Cell Envelope Biosynthesis in an organism or community that the file does not name
Subsystem of Skeletal Muscle ['T3(81374)'] (ACabbia/tissueModels-distance), a genome-scale metabolic model of an organism or community that the file does not name. It holds 6 reactions and 12 genes.
The model file names no subsystems; reactions are grouped by the subsystem or pathway that their identifiers have in BiGG, VMH, KEGG or MetaCyc, so a group may be only a fragment of its pathway.

1. glutamine-fructose-6-phosphate transaminase (GF6PTA), EC 2.6.1.16
   D-fructose 6-phosphate(2-) + L-glutamine => D-glucosamine 6-phosphate + L-glutamate(1-)  (cytoplasm)
   Genes: HGNC:4241 or HGNC:4242

2. mannose-1-phosphate guanylyltransferase (GDP) (MAN1PT2), EC 2.7.7.22
   GDP(3-) + H+ + D-mannose 1-phosphate => GDP-alpha-D-mannose(2-) + phosphate  (cytoplasm)
   Genes: HGNC:22923 or HGNC:22932

3. GDP-D-mannose dehydratase (GMAND), EC 4.2.1.47
   GDP-alpha-D-mannose(2-) => GDP-4-dehydro-6-deoxy-alpha-D-mannose(2-) + H2O  (cytoplasm)
   Genes: HGNC:4369

4. myo-inositol 1-phosphatase (MI1PP), EC 3.1.3.25
   H2O + 1D-myo-inositol 1-phosphate(2-) => myo-inositol + phosphate  (cytoplasm)
   Genes: HGNC:6050 or HGNC:6051 or HGNC:7449 or HGNC:7450

5. UDP-N-acetylglucosamine diphosphorylase (UAGDP), EC 2.7.7.23
   2-acetamido-2-deoxy-D-glucopyranose 1-phosphate + H+ + UTP(4-) => diphosphate(3-) + UDP-N-acetyl-alpha-D-glucosamine(2-)  (cytoplasm)
   Genes: HGNC:12457 or HGNC:28082

6. UDPglucose 6-dehydrogenase (UDPGD), EC 1.1.1.22
   H2O + 2 NAD(1-) + UDP-D-glucose(2-) => 3 H+ + 2 NADH(2-) + UDP-alpha-D-glucuronate(3-)  (cytoplasm)
   Genes: HGNC:12525